# Lysine degradation - Enterobacter cloacae subsp. cloacae ATCC 13047
KEGG pathway enc00310
Organism: Enterobacter cloacae subsp. cloacae ATCC 13047 (Prokaryotes > Bacteria > Enterobacteria > Enterobacter)
Genes are placed on KEGG's reference pathway by orthology. The organism may not use every step.
Class: Metabolism > Amino acid metabolism

Lysine degradation, bacteria, L-lysine => succinate (module M00956, partly present):
(1) L-Lysine => Cadaverine. L-Lysine <=> Cadaverine + CO2 (R00462, EC 4.1.1.18). Catalysed by lysine decarboxylase: ECL_00989.
(2) Cadaverine => 5-Aminopentanal. Cadaverine + 2-Oxoglutarate <=> 5-Aminopentanal + L-Glutamate (R12214, EC 2.6.1.82). Catalysed by putrescine aminotransferase: ECL_04458.
(3) 5-Aminopentanal => 5-Aminopentanoate. 5-Aminopentanal + NAD+ + H2O <=> 5-Aminopentanoate + NADH + H+ (R12215, EC 1.2.1.19). Catalysed by aminobutyraldehyde dehydrogenase: ECL_01853.
(4) 5-Aminopentanoate <=> 5-Oxopentanoate. Reaction R02274. No gene is listed for this step.
(5) 5-Oxopentanoate <=> Glutarate. 5-Oxopentanoate + NAD+ + H2O <=> Glutarate + NADH + H+ (R02401, EC 1.2.1.20). Catalysed by succinate-semialdehyde dehydrogenase / glutarate-semialdehyde dehydrogenase: ECL_00740, ECL_04622.
(6) Glutarate + 2-Oxoglutarate => (S)-2-Hydroxyglutarate + Succinate. Reaction R12216. No gene is listed for this step.
(7) (S)-2-Hydroxyglutarate => 2-Oxoglutarate. Reaction R12217. No gene is listed for this step.

Further reactions:
* Crotonoyl-CoA => (S)-3-Hydroxybutanoyl-CoA. (S)-3-Hydroxybutanoyl-CoA <=> Crotonoyl-CoA + H2O (R03026, EC 4.2.1.17). Catalysed by enoyl-CoA hydratase: ECL_02148; 3-hydroxyacyl-CoA dehydrogenase / enoyl-CoA hydratase / 3-hydroxybutyryl-CoA epimerase: ECL_03682; 3-hydroxyacyl-CoA dehydrogenase / enoyl-CoA hydratase / 3-hydroxybutyryl-CoA epimerase / enoyl-CoA isomerase: ECL_04951.
* (S)-3-Hydroxybutanoyl-CoA <=> Acetoacetyl-CoA. (S)-3-Hydroxybutanoyl-CoA + NAD+ <=> Acetoacetyl-CoA + NADH + H+ (R01975, EC 1.1.1.35). Catalysed by 3-hydroxyacyl-CoA dehydrogenase / enoyl-CoA hydratase / 3-hydroxybutyryl-CoA epimerase: ECL_03682; 3-hydroxyacyl-CoA dehydrogenase / enoyl-CoA hydratase / 3-hydroxybutyryl-CoA epimerase / enoyl-CoA isomerase: ECL_04951.
* Acetoacetyl-CoA => Acetyl-CoA. 2 Acetyl-CoA <=> CoA + Acetoacetyl-CoA (R00238, EC 2.3.1.9). Catalysed by acetyl-CoA C-acetyltransferase: ECL_02404, ECL_04179.
* L-Lysine <=> D-Lysine (R00460, EC 5.1.1.10). Catalysed by amino-acid racemase: ECL_04167.
* 2-Oxoadipate => (R)-2-Hydroxyglutarate. 2-Oxoadipate + Oxygen <=> (R)-2-Hydroxyglutarate + CO2 (R13011, EC 1.13.11.93). Catalysed by 2-oxoadipate dioxygenase/decarboxylase: ECL_02041.
* [Dihydrolipoyllysine-residue succinyltransferase] S-glutaryldihydrolipoyllysine => Glutaryl-CoA. Glutaryl-CoA + Enzyme N6-(dihydrolipoyl)lysine <=> CoA + [Dihydrolipoyllysine-residue succinyltransferase] S-glutaryldihydrolipoyllysine (R02571, EC 2.3.1.61). Catalysed by 2-oxoglutarate dehydrogenase E2 component (dihydrolipoamide succinyltransferase): sucB (ECL_03005).
* Enzyme N6-(dihydrolipoyl)lysine => Enzyme N6-(lipoyl)lysine. Enzyme N6-(dihydrolipoyl)lysine + NAD+ <=> Enzyme N6-(lipoyl)lysine + NADH + H+ (R07618, EC 1.8.1.4). Catalysed by dihydrolipoyl dehydrogenase: lpd (ECL_00915).
* 4-Trimethylammoniobutanal => 4-Trimethylammoniobutanoate. 4-Trimethylammoniobutanal + NAD+ + H2O <=> 4-Trimethylammoniobutanoate + NADH + H+ (R03283, EC 1.2.1.3). Catalysed by aldehyde dehydrogenase (NAD+): ECL_00728.
